# Degradation of aromatic compounds - Corynebacterium pseudotuberculosis Ft_2193/67
KEGG pathway cpsf01220
Organism: Corynebacterium pseudotuberculosis Ft_2193/67 (Prokaryotes > Bacteria > Actinomycetota > Corynebacterium)
The steps and any description are KEGG's general ones. This genome's genes are matched to them by orthology.
Class: Pathway map

[Reactions]
  1-Hydroxymethylnaphthalene => 1-Naphthaldehyde. 1-Hydroxymethylnaphthalene + NAD+ <=> 1-Naphthaldehyde + NADH + H+ (R06917, EC 1.1.1.1). Catalysed by alcohol dehydrogenase, propanol-preferring: CPTC_00918.
  (2-Naphthyl)methanol => 2-Naphthaldehyde. (2-Naphthyl)methanol + NAD+ <=> 2-Naphthaldehyde + NADH + H+ (R06927, EC 1.1.1.1). Catalysed by alcohol dehydrogenase, propanol-preferring: CPTC_00918.
